Pyruvate metabolism in Escherichia coli (genome 562.53992)
Subsystem of BiGGr 562_53992, a genome-scale metabolic model of Escherichia coli (genome 562.53992). It holds 9 reactions and 34 genes.
The model file names no subsystems; reactions are grouped by the subsystem or pathway that their identifiers have in BiGG, VMH, KEGG or MetaCyc, so a group may be only a fragment of its pathway.

1. acetate kinase, EC 2.7.2.1, 2.7.2.15
   acetate + ATP(4-) <=> acetyl phosphate(2-) + ADP(3-)  (cytosol)
   Genes: MKKCJAIF_00313 or MKKCJAIF_05054 or MKKCJAIF_01239

2. phosphotransacetylase, EC 2.3.1.8
   acetyl-CoA(4-) + phosphate <=> acetyl phosphate(2-) + coenzyme A(4-)  (cytosol)
   Genes: MKKCJAIF_00314 or MKKCJAIF_00553

3. acetaldehyde dehydrogenase (acetylating), EC 1.2.1.10
   acetaldehyde + coenzyme A(4-) + NAD(1-) <=> acetyl-CoA(4-) + hydron + NADH(2-)  (cytosol)
   Genes: MKKCJAIF_03036 or MKKCJAIF_04245

4. alcohol dehydrogenase (ethanol), EC 1.1.1.1, 1.1.1.71
   ethanol + NAD(1-) <=> acetaldehyde + hydron + NADH(2-)  (cytosol)
   Genes: MKKCJAIF_04245 or MKKCJAIF_04528

5. oxaloacetate decarboxylase, EC 1.1.1.38, 1.1.1.40, 4.1.1.3
   hydron + oxaloacetate(2-) => CO2 + pyruvate  (cytosol)
   Genes: MKKCJAIF_05055

6. pyruvate formate lyase, EC 2.3.1.54
   coenzyme A(4-) + pyruvate => acetyl-CoA(4-) + formate  (cytosol)
   Genes: (MKKCJAIF_03629 and MKKCJAIF_03630) or (MKKCJAIF_03629 and MKKCJAIF_01238) or (MKKCJAIF_02166 and MKKCJAIF_02167) or (MKKCJAIF_03629 and MKKCJAIF_03630 and MKKCJAIF_00682)

7. Formate-hydrogen lyase
   formate + hydron => CO2 + dihydrogen  (cytosol)
   Genes: (MKKCJAIF_02321 and MKKCJAIF_00586 and MKKCJAIF_00584 and MKKCJAIF_00582 and MKKCJAIF_00579 and MKKCJAIF_00580 and MKKCJAIF_00583 and MKKCJAIF_00587 and MKKCJAIF_00585 and MKKCJAIF_00581 and MKKCJAIF_00578) or (MKKCJAIF_02321 and MKKCJAIF_00825 and MKKCJAIF_00826 and MKKCJAIF_00827 and MKKCJAIF_00823 and MKKCJAIF_00824 and MKKCJAIF_00822) Closed in the default model.

8. D-lactate dehydrogenase, EC 1.1.1.28
   (R)-lactate + NAD(1-) <=> hydron + NADH(2-) + pyruvate  (cytosol)
   Genes: MKKCJAIF_04440

9. acetyl-CoA synthetase, EC 6.2.1.1
   acetate + ATP(4-) + coenzyme A(4-) => acetyl-CoA(4-) + adenosine 5'-monophosphate(2-) + diphosphate(3-)  (cytosol)
   Genes: MKKCJAIF_02310

Genes: MKKCJAIF_03036, MKKCJAIF_04245, MKKCJAIF_02310, MKKCJAIF_03629, MKKCJAIF_03630, MKKCJAIF_01238, MKKCJAIF_02166, MKKCJAIF_02167, MKKCJAIF_00682, MKKCJAIF_00314, MKKCJAIF_00553, MKKCJAIF_00313, MKKCJAIF_05054, MKKCJAIF_01239, MKKCJAIF_04528, MKKCJAIF_05055, MKKCJAIF_02321, MKKCJAIF_00586, MKKCJAIF_00584, MKKCJAIF_00582, MKKCJAIF_00579, MKKCJAIF_00580, MKKCJAIF_00583, MKKCJAIF_00587, MKKCJAIF_00585, MKKCJAIF_00581, MKKCJAIF_00578, MKKCJAIF_00825, MKKCJAIF_00826, MKKCJAIF_00827, MKKCJAIF_00823, MKKCJAIF_00824, MKKCJAIF_00822, MKKCJAIF_04440